Opt83333_1.gapfilled (migp11/consistency-analysis): D-gluconate and ketogluconates metabolism
Organism: an organism or community that the file does not name
9 reactions and 10 genes.

1. L-idonate transport via proton symport, reversible (rxn10167), EC 3.6.3.-
   L-Idonate [extracellular] + H+ [extracellular] ⇌ H+ [cytosol] + L-Idonate [cytosol]
   Genes: peg.4175

2. L-Idonate:NAD oxidoreductase (rxn03953), EC 1.1.1.264, 1.1.1.366
   L-Idonate + NAD ⇌ 5-Dehydrogluconate + H+ + NADH  (cytosol)
   Genes: peg.4177

3. D-Gluconate:NADP+ 5-oxidoreductase (rxn01278), EC 1.1.1.69
   GLCN + NADP ⇌ 5-Dehydrogluconate + NADPH + H+  (cytosol)
   Genes: peg.4176

4. L-Idonate:NADP oxidoreductase (rxn03954), EC 1.1.1.128, 1.1.1.264
   NADP + L-Idonate ⇌ 5-Dehydrogluconate + NADPH + H+  (cytosol)
   Genes: peg.4177

5. Glucose dehydrogenase (ubiquinone-8 as acceptor) (rxn10116)
   D-Glucose [extracellular] + Ubiquinone-8 [cytosol] + H2O [extracellular] → H+ [extracellular] + Ubiquinol-8 [cytosol] + GLCN [extracellular]
   Genes: (peg.124) or (peg.823)

6. D-gluconate transport via proton symport (rxn05571)
   GLCN [extracellular] + H+ [extracellular] ⇌ H+ [cytosol] + GLCN [cytosol]
   Genes: (peg.3350) or (peg.4175)

7. ATP:D-Gluconate 6-phosphotransferase (rxn01275), EC 2.7.1.12
   ATP + GLCN ⇌ ADP + 6-Phospho-D-gluconate  (cytosol)
   Genes: (peg.3369) or (peg.4178)

8. D-gluconate:NADP+ oxidoreductase (rxn01277), EC 1.1.1.215
   GLCN + NADP ⇌ H+ + NADPH + 2-Dehydro-D-gluconate  (cytosol)
   Genes: peg.3485

9. D-Gluconate:(acceptor) 2-oxidoreductase (rxn01279), EC 1.1.99.3
   GLCN + FAD ⇌ FADH2 + 2-Dehydro-D-gluconate  (cytosol)
   Genes: MODULAR_GAPFILLING

Genes: peg.4176, peg.4177, peg.3350, peg.4175, peg.3369, peg.4178, peg.3485, MODULAR_GAPFILLING, peg.124, peg.823